AGORA2 Escherichia coli p0305293 2: Cell wall biosynthesis
Organism: Escherichia coli p0305293 2
46 reactions and 24 genes.

1. Ethanolamine ammonia-lyase, EC 4.3.1.7
   Ethanolamine → Acetaldehyde + Ammonium  (cytosol)
   Genes: ECP03052932_RS15065 or ECP03052932_RS15060

2. glucosamine-1-phosphate N-acetyltransferase, EC 2.3.1.157
   Acetyl-CoA + D-Glucosamine 1-phosphate → N-Acetyl-D-glucosamine 1-phosphate + Coenzyme A + proton  (cytosol)
   Genes: 1116090.3.4366_5_4.peg

3. glutamine synthetase (uaaAgld), EC 6.3.1.2
   ATP + Ammonium + Undecaprenyl-diphospho-N-acetylmuramoyl-(N-acetylglucosamine)-L-alanyl-D-glutamyl-L-lysyl-D-alanyl-D-alanine → ADP + proton + hydrogenphosphate + Undecaprenyl-diphospho-N-acetylmuramoyl-(N-acetylglucosamine)-L-alanyl-D-glutaminyl-L-lysyl-D-alanyl-D-alanine  (cytosol)
   Genes: ECP03052932_RS22810

4. 3-hydroxybutyryl-CoA dehydrogenase, EC 1.1.1.157
   3-hydroxyadipyl-CoA + Nicotinamide adenine dinucleotide → 2 proton + Nicotinamide adenine dinucleotide - reduced + 3-Oxoadipyl-CoA  (cytosol)

5. Hexadecanoyl(palmitoyl)-glycerol-3-phosphate O-acyltransferase
   Glycerol 3-phosphate + fa6coa,Iso-C16:0 CoA Isohexadecanoyl-CoA ⇌ 1-hexadecanoyl-sn-glycerol 3-phosphate + Coenzyme A  (cytosol)
   Genes: ECP03052932_RS23785 or (ECP03052932_RS07640 and ECP03052932_RS18915)

6. phosphoglucosamine mutase, EC 5.4.2.10
   D-Glucosamine 1-phosphate ⇌ D-Glucosamine 6-phosphate  (cytosol)
   Genes: 1116090.3.3863_3.peg

7. Polyglycerol-phosphate alpha-glucosyltransferase
   Prenol-45n teichoic acid + 45 UDPglucose ⇌ 45 proton + Prenol-45n teichoic acid-glucose substituted + 45 UDP  (cytosol)
   Genes: ECP03052932_RS13070

8. Stearoyl-glycerol-3-phosphate O-acyltransferase
   Glycerol 3-phosphate + Stearoyl-CoA (n-C18:0CoA) → 1-octadecanoyl-sn-glycerol 3-phosphate + Coenzyme A  (cytosol)
   Genes: ECP03052932_RS23785 or (ECP03052932_RS07640 and ECP03052932_RS18915)

9. Tetradecanoyl-CoA(myristoyl)-glycerol-3-phosphate O-acyltransferase
   Glycerol 3-phosphate + Tetradecanoyl-CoA (n-C14:0CoA) ⇌ 1-tetradecanoyl-sn-glycerol 3-phosphate + Coenzyme A  (cytosol)
   Genes: ECP03052932_RS23785 or (ECP03052932_RS07640 and ECP03052932_RS18915)

10. dTDP-4-amino-4,6-dideoxy-D-glucose transaminase, EC 2.6.1.59
   dTDP-4-dehydro-6-deoxy-alpha-D-glucose(2-) + L-glutamate → 2-Oxoglutarate + dTDP-4-amino-4,6-dideoxy-D-galactose  (cytosol)
   Genes: ECP03052932_RS22415

11. dTDP-4-amino-4,6-dideoxy-D-glucose acetyltransferase, EC 2.3.1.210
   Acetyl-CoA + dTDP-4-amino-4,6-dideoxy-D-galactose → Coenzyme A + dTDP-4-acetamido-4,6-dideoxy-D-galactose + proton  (cytosol)
   Genes: ECP03052932_RS22410

12. DTDP-4-Dehydrorhamnose 3, 5-Epimerase, EC 5.1.3.13
   dTDP-4-dehydro-6-deoxy-alpha-D-glucose(2-) → dTDP-4-dehydro-6-deoxy-L-mannose(2-)  (cytosol)
   Genes: ECP03052932_RS13115

13. Myristoyl-lipoteichoic acid synthesis n=24 linked glucose substituted
   Myristoyllipoteichoic acid (n=24), linked, unsubstituted + 24 UDPglucose ⇌ 24 proton + Myristoyllipoteichoic acid (n=24), linked, glucose substituted + 24 UDP  (cytosol)
   Genes: ECP03052932_RS13070

14. Palmitoyl-lipoteichoic acid synthesis n=24 linked glucose substituted
   Palmitoyllipoteichoic acid (n=24), linked, unsubstituted + 24 UDPglucose ⇌ 24 proton + Palmitoyllipoteichoic acid (n=24), linked, glucose substituted + 24 UDP  (cytosol)
   Genes: ECP03052932_RS13070

15. Stearoyl-lipoteichoic acsd synthesis n=24 linked glucose substituted
   Stearoyllipoteichoic acid (n=24), linked, unsubstituted + 24 UDPglucose ⇌ 24 proton + Stearoyllipoteichoic acid (n=24), linked, glucose substituted + 24 UDP  (cytosol)
   Genes: ECP03052932_RS13070

16. Anteisopentadecanoyl-lipoteichoic acid synthesis n=24 linked glucose substituted
   Anteisopentadecanoyllipoteichoic acid (n=24), linked, unsubstituted + 24 UDPglucose ⇌ Anteisopentadecanoyllipoteichoic acid (n=24), linked, glucose substituted + 24 proton + 24 UDP  (cytosol)
   Genes: ECP03052932_RS13070

17. Anteisoheptadecanoyl-lipoteichoic acid synthesis n=24 linked glucose substituted
   Anteisoheptadecanoyllipoteichoic acid (n=24), linked, unsubstituted + 24 UDPglucose ⇌ Anteisoheptadecanoyllipoteichoic acid (n=24), linked, glucose substituted + 24 proton + 24 UDP  (cytosol)
   Genes: ECP03052932_RS13070

18. Isotetradecanoyl-lipoteichoic acid synthesis n=24 linked glucose substituted
   Isotetradecanoyllipoteichoic acid (n=24), linked, unsubstituted + 24 UDPglucose ⇌ 24 proton + Isotetradecanoyllipoteichoic acid (n=24), linked, glucose substituted + 24 UDP  (cytosol)
   Genes: ECP03052932_RS13070

19. Isopentadecanoyl-lipoteichoic acid synthesis n=24 linked glucose substituted
   Isopentadecanoyllipoteichoic acid (n=24), linked, unsubstituted + 24 UDPglucose ⇌ 24 proton + Isopentadecanoyllipoteichoic acid (n=24), linked, glucose substituted + 24 UDP  (cytosol)
   Genes: ECP03052932_RS13070

20. Isohexadecanoyl-lipoteichoic acid synthesis n=24 linked glucose substituted
   Isohexadecanoyllipoteichoic acid (n=24), linked, unsubstituted + 24 UDPglucose ⇌ 24 proton + Isohexadecanoyllipoteichoic acid (n=24), linked, glucose substituted + 24 UDP  (cytosol)
   Genes: ECP03052932_RS13070

21. Isoheptadecanoyl-lipoteichoic acid synthesis n=24 linked glucose substituted
   Isoheptadecanoyllipoteichoic acid (n=24), linked, unsubstituted + 24 UDPglucose ⇌ 24 proton + Isoheptadecanoyllipoteichoic acid (n=24), linked, glucose substituted + 24 UDP  (cytosol)
   Genes: ECP03052932_RS13070

22. myristoyl-lipoteichoic acid synthesis (n=24), linked, N-acetylglucosamine substituted, EC 2.7.8.-
   Myristoyllipoteichoic acid (n=24), linked, unsubstituted + 24 UDP-N-acetyl-alpha-D-glucosamine(2-) ⇌ 24 proton + Myristoyllipoteichoic acid (n=24), linked, N-acetyl-D-glucosamine + 24 UDP  (cytosol)
   Genes: ECP03052932_RS22380

23. palmitoyl-lipoteichoic acid synthesis (n=24), linked, N-acetylglucosamine substituted, EC 2.7.8.-
   Palmitoyllipoteichoic acid (n=24), linked, unsubstituted + 24 UDP-N-acetyl-alpha-D-glucosamine(2-) ⇌ 24 proton + Palmitoyllipoteichoic acid (n=24), linked, N-acetyl-D-glucosamine + 24 UDP  (cytosol)
   Genes: ECP03052932_RS22380

24. stearoyl-lipoteichoic acid synthesis (n=24), linked, N-acetylglucosamine substituted, EC 2.7.8.-
   Stearoyllipoteichoic acid (n=24), linked, unsubstituted + 24 UDP-N-acetyl-alpha-D-glucosamine(2-) ⇌ 24 proton + Stearoyllipoteichoic acid (n=24), linked, N-acetyl-D-glucosamine + 24 UDP  (cytosol)
   Genes: ECP03052932_RS22380

25. anteisopentadecanoyl-lipoteichoic acid synthesis (n=24), linked, N-acetylglucosamine substituted, EC 2.7.8.-
   Anteisopentadecanoyllipoteichoic acid (n=24), linked, unsubstituted + 24 UDP-N-acetyl-alpha-D-glucosamine(2-) ⇌ Anteisopentadecanoyllipoteichoic acid (n=24), linked, N-acetyl-D-glucosamine + 24 proton + 24 UDP  (cytosol)
   Genes: ECP03052932_RS22380

26. anteisoheptadecanoyl-lipoteichoic acid synthesis (n=24), linked, N-acetylglucosamine substituted, EC 2.7.8.-
   Anteisoheptadecanoyllipoteichoic acid (n=24), linked, unsubstituted + 24 UDP-N-acetyl-alpha-D-glucosamine(2-) ⇌ Anteisoheptadecanoyllipoteichoic acid (n=24), linked, N-acetyl-D-glucosamine + 24 proton + 24 UDP  (cytosol)
   Genes: ECP03052932_RS22380

27. isotetradecanoyl-lipoteichoic acid synthesis (n=24), linked, N-acetylglucosamine substituted, EC 2.7.8.-
   Isotetradecanoyllipoteichoic acid (n=24), linked, unsubstituted + 24 UDP-N-acetyl-alpha-D-glucosamine(2-) ⇌ 24 proton + Isotetradecanoyllipoteichoic acid (n=24), linked, N-acetyl-D-glucosamine + 24 UDP  (cytosol)
   Genes: ECP03052932_RS22380

28. isopentadecanoyl-lipoteichoic acid synthesis (n=24), linked, N-acetylglucosamine substituted, EC 2.7.8.-
   Isopentadecanoyllipoteichoic acid (n=24), linked, unsubstituted + 24 UDP-N-acetyl-alpha-D-glucosamine(2-) ⇌ 24 proton + Isopentadecanoyllipoteichoic acid (n=24), linked, N-acetyl-D-glucosamine + 24 UDP  (cytosol)
   Genes: ECP03052932_RS22380

29. isohexadecanoyl-lipoteichoic acid synthesis (n=24), linked, N-acetylglucosamine substituted, EC 2.7.8.-
   Isohexadecanoyllipoteichoic acid (n=24), linked, unsubstituted + 24 UDP-N-acetyl-alpha-D-glucosamine(2-) ⇌ 24 proton + Isohexadecanoyllipoteichoic acid (n=24), linked, N-acetyl-D-glucosamine + 24 UDP  (cytosol)
   Genes: ECP03052932_RS22380

30. isoheptadecanoyl-lipoteichoic acid synthesis (n=24), linked, N-acetylglucosamine substituted, EC 2.7.8.-
   Isoheptadecanoyllipoteichoic acid (n=24), linked, unsubstituted + 24 UDP-N-acetyl-alpha-D-glucosamine(2-) ⇌ 24 proton + Isoheptadecanoyllipoteichoic acid (n=24), linked, N-acetyl-D-glucosamine + 24 UDP  (cytosol)
   Genes: ECP03052932_RS22380

31. UDP-N-acetylenolpyruvoylglucosamine reductase, EC 1.1.1.158
   proton + Nicotinamide adenine dinucleotide phosphate - reduced + UDP-N-acetyl-3-O-(1-carboxyvinyl)-D-glucosamine → Nicotinamide adenine dinucleotide phosphate + UDP-N-acetylmuramate  (cytosol)
   Genes: ECP03052932_RS22225

32. UDP-N-acetylmuramoyl-L-alanine synthetase, EC 6.3.2.8
   L-alanine + ATP + UDP-N-acetylmuramate → ADP + proton + hydrogenphosphate + UDP-N-acetylmuramoyl-L-alanine  (cytosol)
   Genes: ECP03052932_RS02230

33. UDP-N-acetylmuramoyl-L-alanyl-D-glutamate synthetase, EC 6.3.2.9
   ATP + D-Glutamate + UDP-N-acetylmuramoyl-L-alanine → ADP + proton + hydrogenphosphate + UDP-N-acetylmuramoyl-L-alanyl-D-glutamate  (cytosol)
   Genes: ECP03052932_RS02215

34. UDP-N-acetylmuramoyl-L-alanyl-D-glutamyl-meso-2,6-diaminopimelate synthetase, EC 6.3.2.13
   meso-2,6-Diaminoheptanedioate + ATP + UDP-N-acetylmuramoyl-L-alanyl-D-glutamate → ADP + proton + hydrogenphosphate + UDP-N-acetylmuramoyl-L-alanyl-D-gamma-glutamyl-meso-2,6-diaminopimelate  (cytosol)
   Genes: ECP03052932_RS02200

35. UDP-N-acetylmuramoyl-L-alanyl-D-glutamyl-meso-2,6-diaminopimeloyl-D-alanyl-D-alanine synthetase, EC 6.3.2.15
   D-Alanyl-D-alanine + ATP + UDP-N-acetylmuramoyl-L-alanyl-D-gamma-glutamyl-meso-2,6-diaminopimelate → ADP + proton + hydrogenphosphate + UDP-N-acetylmuramoyl-L-alanyl-D-glutamyl-meso-2,6-diaminopimeloyl-D-alanyl-D-alanine  (cytosol)

36. phospho-N-acetylmuramoyl-pentapeptide-transferase (meso-2,6-diaminopimelate), EC 2.7.8.13
   Undecaprenyl phosphate + UDP-N-acetylmuramoyl-L-alanyl-D-glutamyl-meso-2,6-diaminopimeloyl-D-alanyl-D-alanine → Undecaprenyl-diphospho-N-acetylmuramoyl-L-alanyl-D-glutamyl-meso-2,6-diaminopimeloyl-D-alanyl-D-alanine + UMP  (cytosol)
   Genes: ECP03052932_RS02210

37. UDP-N-acetylglucosamine-N-acetylmuramyl-(pentapeptide)pyrophosphoryl-undecaprenol N-acetylglucosamine transferase, EC 2.4.1.227
   UDP-N-acetyl-alpha-D-glucosamine(2-) + Undecaprenyl-diphospho-N-acetylmuramoyl-L-alanyl-D-glutamyl-meso-2,6-diaminopimeloyl-D-alanyl-D-alanine → proton + Undecaprenyl-diphospho-N-acetylmuramoyl-(N-acetylglucosamine)-L-ala-D-glu-meso-2,6-diaminopimeloyl-D-ala-D-ala + UDP  (cytosol)
   Genes: ECP03052932_RS02225

38. glutamine synthetase (uaagmda), EC 6.3.1.2
   ATP + Ammonium + Undecaprenyl-diphospho-N-acetylmuramoyl-(N-acetylglucosamine)-L-ala-D-glu-meso-2,6-diaminopimeloyl-D-ala-D-ala → ADP + proton + hydrogenphosphate + Undecaprenyl-diphospho-N-acetylmuramoyl-(N-acetylglucosamine)-L-alanyl-D-glutaminyl-meso-2,6-diaminopimeloyl-D-alanyl-D-alanine  (cytosol)
   Genes: ECP03052932_RS22810

39. Peptidoglycan subunit synthesis
   Peptidoglycan polymer (n-1 subunits) + proton + Undecaprenyl-diphospho-N-acetylmuramoyl-(N-acetylglucosamine)-L-ala-D-glu-meso-2,6-diaminopimeloyl-D-ala-D-ala → Peptidoglycan polymer (n subunits) + Carbon dioxide + Undecaprenyl diphosphate  (cytosol)
   Genes: ECP03052932_RS20350 or ECP03052932_RS02525

40. undecaprenyl-diphosphatase, EC 3.6.1.27
   Water + Undecaprenyl diphosphate → proton + hydrogenphosphate + Undecaprenyl phosphate  (cytosol)
   Genes: ECP03052932_RS18905

41. UDP-N-acetylglucosamine:undecaprenylphosphate N-acetylglucosamine -1-phosphate transferase, EC 2.7.8.33
   UDP-N-acetyl-alpha-D-glucosamine(2-) + Undecaprenyl phosphate → UMP + Undecaprenyl diphospho N-acetyl-glucosamine  (cytosol)
   Genes: ECP03052932_RS22380

42. phospho-N-acetylmuramoyl-pentapeptide-transferase (gamma-glutamate), EC 2.7.8.13
   UDP-N-acetylmuramoyl-L-alanyl-gamma-D-glutamyl-L-lysyl-D-alanyl-D-alanine + Undecaprenyl phosphate → Undecaprenyl-diphospho-N-acetylmuramoyl-L-alanyl-gamma-D-glutamyl-L-lysyl-D-alanyl-D-alanine + UMP  (cytosol)
   Genes: ECP03052932_RS02210

43. UDP-N-acetylglucosamine-N-acetylmuramyl-(pentapeptide)pyrophosphoryl-undecaprenol N-acetylglucosamine transferase, EC 2.4.1.227
   Undecaprenyl-diphospho-N-acetylmuramoyl-L-alanyl-gamma-D-glutamyl-L-lysyl-D-alanyl-D-alanine + UDP-N-acetyl-alpha-D-glucosamine(2-) → proton + Undecaprenyl-diphospho-N-acetylmuramoyl-(N-acetylglucosamine)-L-alanyl-gamma-D-glutamyl-L-lysyl-D-alanyl-D-alanine + UDP  (cytosol)
   Genes: ECP03052932_RS02225

44. glutamine synthetase (uaaGgla), EC 6.3.1.2
   ATP + Ammonium + Undecaprenyl-diphospho-N-acetylmuramoyl-(N-acetylglucosamine)-L-alanyl-gamma-D-glutamyl-L-lysyl-D-alanyl-D-alanine → ADP + proton + hydrogenphosphate + Undecaprenyl-diphospho-N-acetylmuramoyl-(N-acetylglucosamine)-L-alanyl-D-isoglutaminyl-L-lysyl-D-alanyl-D-alanine  (cytosol)
   Genes: ECP03052932_RS22810

45. Undecaprenyl diphosphate synthase, EC 2.5.1.31
   Farnesyl diphosphate + 8 Isopentenyl diphosphate → 8 Diphosphate + Undecaprenyl diphosphate  (cytosol)
   Genes: ECP03052932_RS02640

46. URFGTT, EC 2.1.1.-
   2-Octaprenyl-6-methoxy-1,4-benzoquinone + S-Adenosyl-L-methionine → 2-Octaprenyl-3-methyl-6-methoxy-1,4-benzoquinone + S-Adenosyl-L-homocysteine + proton  (cytosol)
   Genes: 1116090.3.4464_13.peg

Genes: ECP03052932_RS22380, ECP03052932_RS15065, ECP03052932_RS15060, 1116090.3.4366_5_4.peg, ECP03052932_RS22810, ECP03052932_RS23785, ECP03052932_RS07640, ECP03052932_RS18915, ECP03052932_RS02210, ECP03052932_RS20350, ECP03052932_RS02525, 1116090.3.3863_3.peg, ECP03052932_RS13070, ECP03052932_RS22410, ECP03052932_RS22415, ECP03052932_RS13115, ECP03052932_RS02200, ECP03052932_RS02225, ECP03052932_RS02215, ECP03052932_RS02230, ECP03052932_RS22225, ECP03052932_RS18905, ECP03052932_RS02640, 1116090.3.4464_13.peg